Cyanoamino acid metabolism in an organism or community that the file does not name
Subsystem of 699035.5.PATRIC.KEGGprot.bhi (csbl/cdifficile_diet_interactions), a genome-scale metabolic model of an organism or community that the file does not name. It holds 5 reactions and 5 genes.
The model file names no subsystems; reactions are grouped by the subsystem or pathway that their identifiers have in BiGG, VMH, KEGG or MetaCyc, so a group may be only a fragment of its pathway.
The model names genes by KEGG entries, such as cdf:CD630_28420. These are probably homologs, not this organism's own genes.

1. alpha-Aminopropiononitrile aminohydrolase (rxn15410_c), EC 3.5.5.1
   alpha-Aminopropiononitrile + 2 H2O + H+ ⇌ D-Alanine + NH3  (cytosol)
   Genes: cdf:CD630_28420 or lrs:PX52LOC_04805

2. gamma-Amino-gamma-cyanobutanoate aminohydrolase (rxn15274_c), EC 3.5.5.1
   4-Amino-4-cyanobutanoic acid + 2 H2O ⇌ NH3 + D-Glutamate  (cytosol)
   Genes: cdf:CD630_28420 or lrs:PX52LOC_04805

3. (R)-Prunasin beta-D-glucohydrolase (rxn15343_c), EC 3.2.1.118
   H2O + (R)-Prunasin ⇌ Mandelonitrile + ALPHA-D-GLUCOSE  (cytosol)
   Genes: now:GBF35_11770

4. amygdalin beta-glucosidase (rxn15387_c), EC 3.2.1.117
   (R)-Prunasin + ALPHA-D-GLUCOSE ⇌ (R)-Amygdalin + H2O  (cytosol)
   Genes: now:GBF35_11770

5. (5-Glutamyl)-peptide:amino-acid 5-glutamyltransferase (rxn02791_c), EC 2.3.2.2
   L-3-Cyanoalanine + L-Glutamate ⇌ gamma-Glutamyl-beta-cyanoalanine + H2O  (cytosol)
   Genes: hpaz:K756_11830 or cdf:CD630_15340